bin32.mdl (vicru93/Community-scale-metabolic-modelling-in-AD): One carbon pool by folate
Organism: an organism or community that the file does not name
10 reactions and 13 genes.
The model file names no subsystems; reactions are grouped by the subsystem or pathway that their identifiers have in BiGG, VMH, KEGG or MetaCyc, so a group may be only a fragment of its pathway.

1. 5-methyltetrahydrofolate:NADP+ oxidoreductase, EC 1.5.1.20
   NADP + 5-Methyltetrahydrofolate <-> NADPH + H+ + 5-10-Methylenetetrahydrofolate  (cytosol)
   Genes: bin32_IDBA_re-assembly_contigs.fa_assembly.RAST.CDS.1969_mRNA and bin32_IDBA_re-assembly_contigs.fa_assembly.RAST.CDS.1969

2. 5,10-methylenetetrahydrofolate:NADP+ oxidoreductase, EC 1.5.1.5
   NADP + 5-10-Methylenetetrahydrofolate <-> NADPH + 5-10-Methenyltetrahydrofolate  (cytosol)
   Genes: bin32_IDBA_re-assembly_contigs.fa_assembly.RAST.CDS.391

3. 5,10-Methenyltetrahydrofolate 5-hydrolase(decyclizing), EC 3.5.4.9
   H2O + 5-10-Methenyltetrahydrofolate <-> H+ + 10-Formyltetrahydrofolate  (cytosol)
   Genes: bin32_IDBA_re-assembly_contigs.fa_assembly.RAST.CDS.391

4. 5-Formiminotetrahydrofolate ammonia-lyase (cyclizing), EC 4.3.1.4
   NH3 + 5-10-Methenyltetrahydrofolate -> 2 H+ + 5-Formiminotetrahydrofolate  (cytosol)
   Genes: bin32_IDBA_re-assembly_contigs.fa_assembly.RAST.CDS.998 and bin32_IDBA_re-assembly_contigs.fa_assembly.RAST.CDS.998_mRNA

5. rxn03005, EC 2.1.2.2
   2 H+ + Tetrahydrofolate + N-Formyl-GAR <-> H2O + 5-10-Methenyltetrahydrofolate + GAR  (cytosol)
   Genes: bin32_IDBA_re-assembly_contigs.fa_assembly.RAST.CDS.529 and bin32_IDBA_re-assembly_contigs.fa_assembly.RAST.CDS.529_mRNA

6. S-Aminomethyldihydrolipoylprotein:(6S)-tetrahydrofolate aminomethyltransferase (ammonia-forming), EC 2.1.2.10
   H2O + 5-10-Methenyltetrahydrofolate <-> H+ + 5-Formyltetrahydrofolate  (cytosol)
   Genes: bin32_IDBA_re-assembly_contigs.fa_assembly.RAST.CDS.1858 and bin32_IDBA_re-assembly_contigs.fa_assembly.RAST.CDS.1858_mRNA

7. 5-methyltetrahydrofolate:NAD+ oxidoreductase, EC 1.5.1.20
   NAD + 5-Methyltetrahydrofolate <-> NADH + H+ + 5-10-Methylenetetrahydrofolate  (cytosol)
   Genes: bin32_IDBA_re-assembly_contigs.fa_assembly.RAST.CDS.1969_mRNA and bin32_IDBA_re-assembly_contigs.fa_assembly.RAST.CDS.1969

8. Formate:tetrahydrofolate ligase (ADP-forming), EC 6.3.4.3
   ATP + Formate + Tetrahydrofolate -> ADP + Phosphate + 10-Formyltetrahydrofolate  (cytosol)
   Genes: bin32_IDBA_re-assembly_contigs.fa_assembly.RAST.CDS.683_mRNA and bin32_IDBA_re-assembly_contigs.fa_assembly.RAST.CDS.683

9. 5,6,7,8-Tetrahydrofolate:NADP+ oxidoreductase, EC 1.5.1.3
   NADP + Tetrahydrofolate <-> NADPH + H+ + Dihydrofolate  (cytosol)
   Genes: bin32_IDBA_re-assembly_contigs.fa_assembly.RAST.CDS.1180 and bin32_IDBA_re-assembly_contigs.fa_assembly.RAST.CDS.1180_mRNA

10. Dihydrofolate:NADP+ oxidoreductase, EC 1.5.1.3
   NADP + Dihydrofolate <-> NADPH + H+ + Folate  (cytosol)
   Genes: bin32_IDBA_re-assembly_contigs.fa_assembly.RAST.CDS.1180 and bin32_IDBA_re-assembly_contigs.fa_assembly.RAST.CDS.1180_mRNA

Genes: bin32_IDBA_re-assembly_contigs.fa_assembly.RAST.CDS.1969_mRNA, bin32_IDBA_re-assembly_contigs.fa_assembly.RAST.CDS.1969, bin32_IDBA_re-assembly_contigs.fa_assembly.RAST.CDS.391, bin32_IDBA_re-assembly_contigs.fa_assembly.RAST.CDS.998, bin32_IDBA_re-assembly_contigs.fa_assembly.RAST.CDS.998_mRNA, bin32_IDBA_re-assembly_contigs.fa_assembly.RAST.CDS.683_mRNA, bin32_IDBA_re-assembly_contigs.fa_assembly.RAST.CDS.683, bin32_IDBA_re-assembly_contigs.fa_assembly.RAST.CDS.529, bin32_IDBA_re-assembly_contigs.fa_assembly.RAST.CDS.529_mRNA, bin32_IDBA_re-assembly_contigs.fa_assembly.RAST.CDS.1858, bin32_IDBA_re-assembly_contigs.fa_assembly.RAST.CDS.1858_mRNA, bin32_IDBA_re-assembly_contigs.fa_assembly.RAST.CDS.1180, bin32_IDBA_re-assembly_contigs.fa_assembly.RAST.CDS.1180_mRNA